Cardiolipin Biosynthesis CL(16:0/16:1(11Z)/18:0/22:1(9Z)) (PW012498)

Organism: Saccharomyces cerevisiae S288C
Source: YMDB

Reactions of these enzymes among the pathway's metabolites:
1. PA(16:0/16:1(11Z)) + Hydrogen Ion + Cytidine triphosphate => Pyrophosphate + CDP-DG(16:0/16:1(11Z)); enzyme: Phosphatidate cytidylyltransferase (CDS1), Phosphatidate cytidylyltransferase, mitochondrial (TAM41)
2. CDP-DG(16:0/16:1(11Z)) + Glycerol 3-phosphate => PGP(16:0/16:1(11Z)) + Hydrogen Ion + Cytidine monophosphate; enzyme: CDP-diacylglycerol--glycerol-3-phosphate 3-phosphatidyltransferase (PGS1)
3. PGP(16:0/16:1(11Z)) + Water => Phosphate + PG(16:0/16:1(11Z)); enzyme: Phosphatidylglycerophosphatase GEP4, mitochondrial (GEP4)
4. PG(16:0/16:1(11Z)) + CDP-DG(18:0/22:1(9Z)) => Cytidine monophosphate + Hydrogen Ion + CL(16:0/16:1(11Z)/18:0/22:1(9Z)); enzyme: Cardiolipin synthase (CRD1)
5. CL(16:0/16:1(11Z)/18:0/22:1(9Z)) => 1-MLCL(0:0/16:0/16:0/16:0); enzyme: Cld1p (N1P9W4)
6. 2-MLCL(16:0/16:0/16:0/0:0) => CL(16:0/16:1(11Z)/18:0/22:1(9Z)); enzyme: Taz1p (N1NWI7)

Proteins:
Probable 1-acyl-sn-glycerol-3-phosphate acyltransferase (SLC1, YDL052C, P33333); Glycerol-3-phosphate O-acyltransferase 1 (GPT1, YBL011W, P32784); Glycerol-3-phosphate O-acyltransferase 2 (GPT2, YKR067W, P36148); Lysophospholipid acyltransferase (ALE1, YOR175C, Q08548); CDP-diacylglycerol--glycerol-3-phosphate 3-phosphatidyltransferase (PGS1, YCL004W, P25578); Phosphatidate cytidylyltransferase (CDS1, YBR029C, P38221); Cardiolipin synthase (CRD1, YDL142C, Q07560); Lipase 5 (TGL5, YOR081C, Q12043); Lipase 4 (TGL4, YKR089C, P36165); Phosphatidylglycerophosphatase GEP4, mitochondrial (GEP4, YHR100C, P38812); Taz1p (N1NWI7); Cld1p (N1P9W4); Mitochondrial distribution and morphology protein 35 (MDM35, YKL053C-A, O60200); Mitochondrial distribution and morphology protein 10 (MDM10, YAL010C, P18409); Maintenance of mitochondrial morphology protein 1 (MMM1, YLL006W, P41800); Mitochondrial distribution and morphology protein 34 (MDM34, YGL219C, P53083); Phosphatidate cytidylyltransferase, mitochondrial (TAM41, YGR046W, P53230); Protein UPS1, mitochondrial (UPS1, YLR193C, Q05776); Lysophosphatidic acid:oleoyl-CoA acyltransferase 1 (LOA1, YPR139C, Q06508); Mitochondrial distribution and morphology protein 12 (MDM12, YOL009C, Q92328)

Metabolites:
Coenzyme A; Glycerol 3-phosphate; Pyrophosphate; LPA(16:0/0:0); Cytidine triphosphate; Palmityl-CoA; Dihydroxyacetone phosphate; Cytidine monophosphate; NADPH; NADP; hexadec-2-enoyl-CoA; palmitoyl-CoA; hydron; water; phosphate; PA(16:0/16:1(9Z)); CL(16:0/16:1(11Z)/18:0/22:1(9Z)); 1-MLCL(0:0/16:0/16:0/16:0); 2-MLCL(16:0/16:0/16:0/0:0); CDP-DG(16:0/16:1(11Z)); CDP-DG(18:0/22:1(9Z)); PA(16:0/16:1(11Z)); PGP(16:0/16:1(11Z)); PG(16:0/16:1(11Z)); Glycerone phosphate